Transport [c, g] in Saccharomyces cerevisiae S288C
Subsystem of Model Exported from COBRA Toolbox (hongzhonglu/yeast_GEM_multi_omics_analysis), a genome-scale metabolic model of Saccharomyces cerevisiae S288C. It holds 13 reactions and 1 gene.

1. GDP-mannose antiport (r_1165)
   GDP-alpha-D-mannose (s_0743) + GMP (s_0783) → GDP-alpha-D-mannose (s_0744) + GMP (s_0782)  (cytoplasm)
   Genes: VRG4

2. GDP-alpha-D-mannose transport (r_1803)
   GDP-alpha-D-mannose (s_0743) ⇌ GDP-alpha-D-mannose (s_0744)  (cytoplasm)
   Genes: VRG4

3. GDP transport (r_1801)
   GDP (s_0740) ⇌ GDP (s_0739)  (cytoplasm)

4. H+ diffusion (r_1826)
   H+ (s_0794) ⇌ H+ (s_0797)  (cytoplasm)

5. water diffusion (r_2095)
   H2O (s_0803) ⇌ H2O (s_0806)  (cytoplasm)

6. ceramide transport (r_4051)
   ceramide backbone (s_3721) → ceramide backbone (s_3722)  (cytoplasm)
   Note: pseudo-reaction part of the SLIMEr formalism (PR #112); units in mg/gDWh

7. inositol phosphomannosylinositol phosphoceramide transport (r_4052)
   inositol phosphomannosylinositol phosphoceramide backbone (s_0859) → inositol phosphomannosylinositol phosphoceramide backbone (s_3723)  (cytoplasm)
   Note: pseudo-reaction part of the SLIMEr formalism (PR #112); units in mg/gDWh

8. inositol-P-ceramide transport (r_4053)
   inositol-P-ceramide backbone (s_0892) → inositol-P-ceramide backbone (s_3724)  (cytoplasm)
   Note: pseudo-reaction part of the SLIMEr formalism (PR #112); units in mg/gDWh

9. mannosylinositol phosphorylceramide transport (r_4054)
   mannosylinositol phosphorylceramide backbone (s_1114) → mannosylinositol phosphorylceramide backbone (s_3725)  (cytoplasm)
   Note: pseudo-reaction part of the SLIMEr formalism (PR #112); units in mg/gDWh

10. phosphate transport (r_4607)
   phosphate (s_1322) ⇌ phosphate (s_1325)  (cytoplasm)

11. UDP transport (r_4609)
   UDP (s_1538) ⇌ UDP (s_1539)  (cytoplasm)
   Note: added after Gapfilling (PR #185); unknown transporter

12. UMP transport (r_4611)
   UMP (s_1545) ⇌ UMP (s_1546)  (cytoplasm)

13. UDP-N-acetyl-alpha-D-glucosamine transport (r_4628)
   UDP-N-acetyl-alpha-D-glucosamine (s_1544) ⇌ UDP-N-acetyl-alpha-D-glucosamine (s_4025)  (cytoplasm)